Lahtvee2016 - Automatically generated model for S. cerevisiae - ref1 (BioModels MODEL1511100018): Complex Alcohol Metabolism
Organism: Saccharomyces cerevisiae
6 reactions.

reaction | equation | compartment | EC | gene rule | PMID
r1326_OLD: 3-Methyl-2-oxopentanoate decarboxylase | (S)-3-Methyl-2-oxopentanoate ⇌ 2-methylbutyraldehyde + CO2 | cytosol | - | - | -
r170_OLD: aldehyde dehydrogenase (2-methylbutanol, NADP) | NADPH + 2-methylbutyraldehyde → NADP(+) + 2-methyl-1-butanol | cytosol | - | - | -
r94_OLD: Isobutyl acetate-hydrolyzing esterase | isobutyl acetate + H2O ⇌ acetate + isobutyl alcohol | cytosol | - | - | -
r95_OLD: Ethyl acetate-hydrolyzing esterase | acetic ester + H2O ⇌ acetate + ethanol | cytosol | - | - | -
r93_OLD: Isoamyl acetate-hydrolyzing esterase | isoamyl acetate + H2O → acetate + Isoamyl alcohol | cytosol | - | - | -
r977_OLD: Alcohol Acetyltransferase (isoamyl alcohol) | acetyl-CoA + Isoamyl alcohol → coenzyme A + isoamyl acetate | cytosol | - | - | -